376_genome (pavan-kumar-s/community_modelling): di-trans,poly-cis-undecaprenyl phosphate biosynthesis
Organism: an organism or community that the file does not name
9 reactions and 2 genes.

1. (2E,6E)-farnesyl-diphosphate:isopentenyl-diphosphate cistransferase (adding 8 isopentenyl units) (rxn04308_c0), EC 2.5.1.31
   7 Isopentenyldiphosphate + trans,trans,cis-Geranylgeranyl diphosphate → 7 H+ + 7 PPi + Bactoprenyl diphosphate  (cytosol)
   Genes: NODE_1_1282158_1281457

2. Undecaprenyl-diphosphate phosphohydrolase (rxn03901_c0), EC 3.6.1.27
   H2O + Bactoprenyl diphosphate → 2 H+ + Phosphate + Undecaprenylphosphate  (cytosol)
   Genes: NODE_1_538021_538803

3. trans,trans,cis-geranylgeranyl-diphosphate:isopentenyl-diphosphate (rxn33834_c0), EC 2.5.1.31
   H+ + Isopentenyldiphosphate + trans,trans,cis-Geranylgeranyl diphosphate → PPi + ditrans,dicis-Pentaprenyl diphosphate  (cytosol)
   Genes: NODE_1_1282158_1281457

4. ditrans,dicis-pentaprenyl-diphosphate:isopentenyl-diphosphate (rxn33576_c0), EC 2.5.1.31
   Isopentenyldiphosphate + ditrans,dicis-Pentaprenyl diphosphate → H+ + PPi + ditrans,tricis-Hexaprenyl diphosphate  (cytosol)
   Genes: NODE_1_1282158_1281457

5. ditrans,tricis-hexaprenyl-diphosphate:isopentenyl-diphosphate (rxn33320_c0), EC 2.5.1.31
   Isopentenyldiphosphate + ditrans,tricis-Hexaprenyl diphosphate → H+ + PPi + ditrans,tetracis-Heptaprenyl diphosphate  (cytosol)
   Genes: NODE_1_1282158_1281457

6. ditrans,tetracis-heptaprenyl-diphosphate:isopentenyl-diphosphate (rxn33047_c0), EC 2.5.1.31
   Isopentenyldiphosphate + ditrans,tetracis-Heptaprenyl diphosphate → H+ + PPi + ditrans,pentacis-Octaprenyl diphosphate  (cytosol)
   Genes: NODE_1_1282158_1281457

7. ditrans,pentacis-octaprenyl-diphosphate:isopentenyl-diphosphate (rxn32808_c0), EC 2.5.1.31
   Isopentenyldiphosphate + ditrans,pentacis-Octaprenyl diphosphate → H+ + PPi + ditrans,hexacis-Nonaprenyl diphosphate  (cytosol)
   Genes: NODE_1_1282158_1281457

8. ditrans,hexacis-nonaprenyl-diphosphate:isopentenyl-diphosphate (rxn32623_c0), EC 2.5.1.31
   Isopentenyldiphosphate + ditrans,hexacis-Nonaprenyl diphosphate → 3 H+ + PPi + all trans Decaprenyl diphosphate  (cytosol)
   Genes: NODE_1_1282158_1281457

9. Di-trans-poly-cis-decaprenylcistransferase (rxn33674_c0), EC 2.5.1.31
   Isopentenyldiphosphate + all trans Decaprenyl diphosphate → H+ + PPi + Bactoprenyl diphosphate  (cytosol)
   Genes: NODE_1_1282158_1281457